Pseudomonas_aeruginosa_W60856_SEED_model (liaochen1988/Source_code_for_Pseudomonas_Metabolomics_Paper): Benzoate degradation
Organism: Pseudomonas aeruginosa
10 reactions and 14 genes.
The model file names no subsystems; reactions are grouped by the subsystem or pathway that their identifiers have in BiGG, VMH, KEGG or MetaCyc, so a group may be only a fragment of its pathway.

1. (S)-3-Hydroxybutanoyl-CoA:NADP+ oxidoreductase, EC 1.1.1.157
   NADP + (S)-3-Hydroxybutyryl-CoA <-> NADPH + H+ + Acetoacetyl-CoA  (cytosol_0)
   Genes: fig|287.6620.peg.4277 or fig|287.6620.peg.4277

2. benzoate 1,2-dioxygenase, EC 1.14.12.10
   NADH + O2 + H+ + Benzoate -> NAD + cis-1,2-dihydroxybenzoate  (cytosol_0)
   Genes: fig|287.6620.peg.3316 or (fig|287.6620.peg.3321 or fig|287.6620.peg.3315)

3. 1R 6S 1 6 dihydroxycyclohexa 2 4 diene 1 carboxylate NAD oxidoreductase decarboxylating, EC 1.3.1.25
   NAD + cis-1,2-dihydroxybenzoate -> NADH + CO2 + Catechol  (cytosol_0)
   Genes: fig|287.6620.peg.3318

4. Catechol:oxygen 1,2-oxidoreductase(decyclizing), EC 1.13.11.1
   O2 + Catechol -> 2 H+ + cis,cis-Muconate  (cytosol_0)
   Genes: fig|287.6620.peg.3328 or fig|287.6620.peg.3328

5. Protocatechuate:oxygen 3,4-oxidoreductase (decyclizing), EC 1.13.11.3
   O2 + Protocatechuate -> 2 H+ + 3-Carboxy-cis,cis-muconate  (cytosol_0)
   Genes: fig|287.6620.peg.161 or fig|287.6620.peg.160

6. 2-Carboxy-2,5-dihydro-5-oxofuran-2-acetate lyase (decyclizing), EC 5.5.1.2
   4-Carboxymuconolactone <-> H+ + 3-Carboxy-cis,cis-muconate  (cytosol_0)
   Genes: fig|287.6620.peg.244

7. rxn03871, EC 3.1.2.-
   H2O + 2-Oxocyclohexane-1-carbonyl-CoA <-> 2 H+ + Pimeloyl-CoA  (cytosol_0)
   Genes: fig|287.6620.peg.5080

8. 4-Carboxymuconolactone carboxy-lyase, EC 4.1.1.44
   H+ + 4-Carboxymuconolactone -> CO2 + 3-oxoadipate-enol-lactone  (cytosol_0)
   Genes: fig|287.6620.peg.1203 or fig|287.6620.peg.246

9. 4-Carboxymethylbut-3-en-4-olide enol-lactonohydrolase, EC 3.1.1.24
   H2O + 3-oxoadipate-enol-lactone -> H+ + 3-Oxoadipate  (cytosol_0)
   Genes: fig|287.6620.peg.245 or fig|287.6620.peg.517

10. rxn03898, EC 1.14.12.10
   NADPH + O2 + H+ + Benzoate -> NADP + cis-1,2-dihydroxybenzoate  (cytosol_0)
   Genes: fig|287.6620.peg.3316 or (fig|287.6620.peg.3315 or fig|287.6620.peg.3321)

Genes: fig|287.6620.peg.4277, fig|287.6620.peg.3318, fig|287.6620.peg.3328, fig|287.6620.peg.3316, fig|287.6620.peg.3321, fig|287.6620.peg.3315, fig|287.6620.peg.161, fig|287.6620.peg.160, fig|287.6620.peg.5080, fig|287.6620.peg.1203, fig|287.6620.peg.246, fig|287.6620.peg.244, fig|287.6620.peg.245, fig|287.6620.peg.517